# Cardiolipin Biosynthesis CL(20:4(5Z,8Z,11Z,14Z)/22:5(4Z,7Z,10Z,13Z,16Z)/16:1(9Z)/20:5(5Z,8Z,11Z,14Z,17Z)) (SMP0253941)

Organism: Homo sapiens
Category: Metabolite Pathway / Metabolic

## Summary
Cardiolipin (CL) is an important component of the inner mitochondrial membrane where it constitutes about 20% of the total lipid composition. It is essential for the optimal function of numerous enzymes that are involved in mitochondrial energy metabolism (Wikipedia). Cardiolipin biosynthesis occurs mainly in the mitochondria, but there also exists an alternative synthesis route for CDP-diacylglycerol that takes place in the endoplasmic reticulum. This second route may supplement this pathway. All membrane-localized enzymes are coloured dark green in the image. First, dihydroxyacetone phosphate (or glycerone phosphate) from glycolysis is used by the cytosolic enzyme glycerol-3-phosphate dehydrogenase [NAD(+)] to synthesize sn-glycerol 3-phosphate. Second, the mitochondrial outer membrane enzyme glycerol-3-phosphate acyltransferase esterifies an acyl-group to the sn-1 position of sn-glycerol 3-phosphate to form 1-acyl-sn-glycerol 3-phosphate (lysophosphatidic acid or LPA). Third, the enzyme 1-acyl-sn-glycerol-3-phosphate acyltransferase converts LPA into phosphatidic acid (PA or 1,2-diacyl-sn-glycerol 3-phosphate) by esterifying an acyl-group to the sn-2 position of the glycerol backbone. PA is then transferred to the inner mitochondrial membrane to continue cardiolipin synthesis. Fourth, magnesium-dependent phosphatidate cytidylyltransferase catalyzes the conversion of PA into CDP-diacylglycerol. Fifth, CDP-diacylglycerol--glycerol-3-phosphate 3-phosphatidyltransferase synthesizes phosphatidylglycerophosphate (PGP). Sixth, phosphatidylglycerophosphatase and protein-tyrosine phosphatase dephosphorylates PGP to form phosphatidylglycerol (PG). Last, cardiolipin synthase catalyzes the synthesis of cardiolipin by transferring a phosphatidyl group from a second CDP-diacylglycerol to PG. It requires a divalent metal cation cofactor.

## Proteins
Glycerol-3-phosphate dehydrogenase [NAD(+)], cytoplasmic (GPD1, P21695); 1-Acyl-sn-glycerol-3-phosphate acyltransferase epsilon (AGPAT5, Q9NUQ2); Phosphatidate cytidylyltransferase 2 (CDS2, O95674); CDP-diacylglycerol--glycerol-3-phosphate 3-phosphatidyltransferase, mitochondrial (PGS1, Q32NB8); Phosphatidylglycerophosphatase and protein-tyrosine phosphatase 1 (PTPMT1, Q8WUK0); Cardiolipin synthase (CRLS1, Q9UJA2); Glycerol-3-phosphate acyltransferase

## Genes in the diagram
GPAM

## Metabolites
Arachidonyl-CoA; CDP-DG(16:1(9Z)/20:5(5Z,8Z,11Z,14Z,17Z)); CDP-DG(20:4(5Z,8Z,11Z,14Z)/22:5(4Z,7Z,10Z,13Z,16Z)); Coenzyme A; Cytidine monophosphate; Cytidine triphosphate; Dihydroxyacetone phosphate; Glycerol 3-phosphate; Hydrogen Ion; LysoPA(20:4(5Z,8Z,11Z,14Z)/0:0); NAD; NADH; Osbondoyl-CoA; PA(20:4(5Z,8Z,11Z,14Z)/22:5(4Z,7Z,10Z,13Z,16Z)); PG(16:0/16:0); PGP(20:4(5Z,8Z,11Z,14Z)/22:5(4Z,7Z,10Z,13Z,16Z)); Phosphate; Pyrophosphate; Water

## Reactions among these elements
1. Dihydroxyacetone phosphate + NADH => Glycerol 3-phosphate + NAD; catalyst: Glycerol-3-phosphate dehydrogenase [NAD(+)], cytoplasmic (GPD1)
2. Arachidonyl-CoA + Glycerol 3-phosphate => Coenzyme A + LysoPA(20:4(5Z,8Z,11Z,14Z)/0:0); catalyst: Glycerol-3-phosphate acyltransferase (GPAM)
3. LysoPA(20:4(5Z,8Z,11Z,14Z)/0:0) + Osbondoyl-CoA => PA(20:4(5Z,8Z,11Z,14Z)/22:5(4Z,7Z,10Z,13Z,16Z)) + Coenzyme A; catalyst: 1-Acyl-sn-glycerol-3-phosphate acyltransferase epsilon (AGPAT5)
4. Cytidine triphosphate + PA(20:4(5Z,8Z,11Z,14Z)/22:5(4Z,7Z,10Z,13Z,16Z)) => Pyrophosphate + CDP-DG(20:4(5Z,8Z,11Z,14Z)/22:5(4Z,7Z,10Z,13Z,16Z)); catalyst: Phosphatidate cytidylyltransferase 2 (CDS2)
5. CDP-DG(20:4(5Z,8Z,11Z,14Z)/22:5(4Z,7Z,10Z,13Z,16Z)) + Glycerol 3-phosphate => PGP(20:4(5Z,8Z,11Z,14Z)/22:5(4Z,7Z,10Z,13Z,16Z)) + Cytidine monophosphate; catalyst: CDP-diacylglycerol--glycerol-3-phosphate 3-phosphatidyltransferase, mitochondrial (PGS1)

## References
PMID 16678169, PMID 21173190, PMID 22409430, PMID 16460752, PMID 24549054, PMID 7772607, PMID 14702039, PMID 17974005